A KEGG organism pathway
Organism: Rhodopseudomonas boonkerdii (Prokaryotes > Bacteria > Alphaproteobacteria > Rhodopseudomonas) (part 2 of 8)
Derived from the reference map by orthology, which does not show that the pathway is active here.

Reaction sequence 6
Step 10: (S)-3-Methyl-2-oxopentanoic acid <=> L-Isoleucine. L-Isoleucine + 2-Oxoglutarate <=> (S)-3-Methyl-2-oxopentanoic acid + L-Glutamate (R02199, EC 2.6.1.42). Catalysed by branched-chain amino acid aminotransferase: E0H22_06765, E0H22_06895.

Reaction sequence 7
Step 1: 5-Phospho-alpha-D-ribose 1-diphosphate + L-Glutamine <=> 5-Phosphoribosylamine. 5-Phosphoribosylamine + Diphosphate + L-Glutamate <=> L-Glutamine + 5-Phospho-alpha-D-ribose 1-diphosphate + H2O (R01072, EC 2.4.2.14). Catalysed by amidophosphoribosyltransferase: E0H22_12070.
Step 2: 5-Phosphoribosylamine <=> 5'-Phosphoribosylglycinamide. ATP + 5-Phosphoribosylamine + Glycine <=> ADP + Orthophosphate + 5'-Phosphoribosylglycinamide (R04144, EC 6.3.4.13). Catalysed by phosphoribosylamine---glycine ligase: purD (E0H22_06560).
Step 3: 5'-Phosphoribosylglycinamide <=> 5'-Phosphoribosyl-N-formylglycinamide. 10-Formyltetrahydrofolate + 5'-Phosphoribosylglycinamide <=> Tetrahydrofolate + 5'-Phosphoribosyl-N-formylglycinamide (R04325, EC 2.1.2.2). Catalysed by phosphoribosylglycinamide formyltransferase 1: E0H22_12330.
Step 4: 5'-Phosphoribosyl-N-formylglycinamide <=> 2-(Formamido)-N1-(5'-phosphoribosyl)acetamidine. ATP + 5'-Phosphoribosyl-N-formylglycinamide + L-Glutamine + H2O <=> ADP + Orthophosphate + 2-(Formamido)-N1-(5'-phosphoribosyl)acetamidine + L-Glutamate (R04463, EC 6.3.5.3). Catalysed by phosphoribosylformylglycinamidine synthase subunit PurS: purS (E0H22_10090); phosphoribosylformylglycinamidine synthase subunit PurQ / glutaminase: purQ (E0H22_10095); phosphoribosylformylglycinamidine synthase subunit PurL: purL (E0H22_10155).
Step 5: 2-(Formamido)-N1-(5'-phosphoribosyl)acetamidine <=> Aminoimidazole ribotide. ATP + 2-(Formamido)-N1-(5'-phosphoribosyl)acetamidine <=> ADP + Orthophosphate + Aminoimidazole ribotide (R04208, EC 6.3.3.1). Catalysed by phosphoribosylformylglycinamidine cyclo-ligase: E0H22_12335.
Step 6: Aminoimidazole ribotide <=> 5-Carboxyamino-1-(5-phospho-D-ribosyl)imidazole. ATP + Aminoimidazole ribotide + HCO3- <=> ADP + Orthophosphate + 5-Carboxyamino-1-(5-phospho-D-ribosyl)imidazole (R07404, EC 6.3.4.18). Catalysed by 5-(carboxyamino)imidazole ribonucleotide synthase: E0H22_21690.
Step 7: 5-Carboxyamino-1-(5-phospho-D-ribosyl)imidazole <=> 1-(5-Phospho-D-ribosyl)-5-amino-4-imidazolecarboxylate (R07405, EC 5.4.99.18). Catalysed by 5-(carboxyamino)imidazole ribonucleotide mutase: purE (E0H22_21685).
Step 8: 1-(5-Phospho-D-ribosyl)-5-amino-4-imidazolecarboxylate <=> 1-(5'-Phosphoribosyl)-5-amino-4-(N-succinocarboxamide)-imidazole. ATP + 1-(5-Phospho-D-ribosyl)-5-amino-4-imidazolecarboxylate + L-Aspartate <=> ADP + Orthophosphate + 1-(5'-Phosphoribosyl)-5-amino-4-(N-succinocarboxamide)-imidazole (R04591, EC 6.3.2.6). Catalysed by phosphoribosylaminoimidazole-succinocarboxamide synthase: E0H22_00195, E0H22_10085.
Step 9: 1-(5'-Phosphoribosyl)-5-amino-4-(N-succinocarboxamide)-imidazole <=> 1-(5'-Phosphoribosyl)-5-amino-4-imidazolecarboxamide. 1-(5'-Phosphoribosyl)-5-amino-4-(N-succinocarboxamide)-imidazole <=> Fumarate + 1-(5'-Phosphoribosyl)-5-amino-4-imidazolecarboxamide (R04559, EC 4.3.2.2). Catalysed by adenylosuccinate lyase: E0H22_10255.
Step 10: 1-(5'-Phosphoribosyl)-5-amino-4-imidazolecarboxamide <=> 1-(5'-Phosphoribosyl)-5-formamido-4-imidazolecarboxamide. 10-Formyltetrahydrofolate + 1-(5'-Phosphoribosyl)-5-amino-4-imidazolecarboxamide <=> Tetrahydrofolate + 1-(5'-Phosphoribosyl)-5-formamido-4-imidazolecarboxamide (R04560, EC 2.1.2.3). Catalysed by phosphoribosylaminoimidazolecarboxamide formyltransferase / IMP cyclohydrolase: purH (E0H22_01115).
Step 11: 1-(5'-Phosphoribosyl)-5-formamido-4-imidazolecarboxamide <=> IMP. IMP + H2O <=> 1-(5'-Phosphoribosyl)-5-formamido-4-imidazolecarboxamide (R01127, EC 3.5.4.10). Catalysed by phosphoribosylaminoimidazolecarboxamide formyltransferase / IMP cyclohydrolase: purH.

Reaction sequence 8
Step 1: 5-Phospho-alpha-D-ribose 1-diphosphate <=> 1-(5-Phospho-D-ribosyl)-ATP. 1-(5-Phospho-D-ribosyl)-ATP + Diphosphate <=> ATP + 5-Phospho-alpha-D-ribose 1-diphosphate (R01071, EC 2.4.2.17). Catalysed by ATP phosphoribosyltransferase: E0H22_06485; ATP phosphoribosyltransferase regulatory subunit: E0H22_06490.
Step 2: 1-(5-Phospho-D-ribosyl)-ATP <=> Phosphoribosyl-AMP. 1-(5-Phospho-D-ribosyl)-ATP + H2O <=> Phosphoribosyl-AMP + Diphosphate (R04035, EC 3.6.1.31). Catalysed by phosphoribosyl-ATP pyrophosphohydrolase: E0H22_01410, hisE (E0H22_05245).
Step 3: Phosphoribosyl-AMP <=> 5-(5-Phospho-D-ribosylaminoformimino)-1-(5-phosphoribosyl)-imidazole-4-carboxamide. Phosphoribosyl-AMP + H2O <=> 5-(5-Phospho-D-ribosylaminoformimino)-1-(5-phosphoribosyl)-imidazole-4-carboxamide (R04037, EC 3.5.4.19). Catalysed by phosphoribosyl-AMP cyclohydrolase: hisI (E0H22_17285).
Step 4: 5-(5-Phospho-D-ribosylaminoformimino)-1-(5-phosphoribosyl)-imidazole-4-carboxamide <=> N-(5'-Phospho-D-1'-ribulosylformimino)-5-amino-1-(5''-phospho-D-ribosyl)-4-imidazolecarboxamide (R04640, EC 5.3.1.16). Catalysed by phosphoribosylformimino-5-aminoimidazole carboxamide ribotide isomerase: hisA (E0H22_01400).
Step 5: N-(5'-Phospho-D-1'-ribulosylformimino)-5-amino-1-(5''-phospho-D-ribosyl)-4-imidazolecarboxamide <=> D-erythro-1-(Imidazol-4-yl)glycerol 3-phosphate. N-(5'-Phospho-D-1'-ribulosylformimino)-5-amino-1-(5''-phospho-D-ribosyl)-4-imidazolecarboxamide + L-Glutamine <=> D-erythro-1-(Imidazol-4-yl)glycerol 3-phosphate + 1-(5'-Phosphoribosyl)-5-amino-4-imidazolecarboxamide + L-Glutamate (R04558, EC 4.3.2.10). Catalysed by imidazole glycerol-phosphate synthase subunit HisF: hisF (E0H22_01405); imidazole glycerol-phosphate synthase subunit HisH: hisH (E0H22_01395).
Step 6: D-erythro-1-(Imidazol-4-yl)glycerol 3-phosphate <=> 3-(Imidazol-4-yl)-2-oxopropyl phosphate. D-erythro-1-(Imidazol-4-yl)glycerol 3-phosphate <=> 3-(Imidazol-4-yl)-2-oxopropyl phosphate + H2O (R03457, EC 4.2.1.19). Catalysed by imidazoleglycerol-phosphate dehydratase: hisB (E0H22_01385).
Step 7: 3-(Imidazol-4-yl)-2-oxopropyl phosphate <=> L-Histidinol phosphate. L-Histidinol phosphate + 2-Oxoglutarate <=> 3-(Imidazol-4-yl)-2-oxopropyl phosphate + L-Glutamate (R03243, EC 2.6.1.9). Catalysed by histidinol-phosphate aminotransferase: E0H22_23655.
Step 8: L-Histidinol phosphate <=> L-Histidinol. L-Histidinol phosphate + H2O <=> L-Histidinol + Orthophosphate (R03013, EC 3.1.3.15). Catalysed by histidinol-phosphatase: hisN (E0H22_05750).
Step 9: L-Histidinol <=> L-Histidinal. L-Histidinol + NAD+ <=> L-Histidinal + NADH + H+ (R03012, EC 1.1.1.23). Catalysed by histidinol dehydrogenase: hisD (E0H22_03600).
Step 10: L-Histidinal <=> L-Histidine. L-Histidinal + H2O + NAD+ <=> L-Histidine + NADH + H+ (R01163, EC 1.1.1.23). Catalysed by histidinol dehydrogenase: hisD.

Reaction sequence 9
Step 1: L-Aspartate <=> 4-Phospho-L-aspartate. ATP + L-Aspartate <=> ADP + 4-Phospho-L-aspartate (R00480, EC 2.7.2.4). Catalysed by aspartate kinase: E0H22_04990.
Step 2: 4-Phospho-L-aspartate <=> L-Aspartate 4-semialdehyde. L-Aspartate 4-semialdehyde + Orthophosphate + NADP+ <=> 4-Phospho-L-aspartate + NADPH + H+ (R02291, EC 1.2.1.11). Catalysed by aspartate-semialdehyde dehydrogenase: E0H22_00645.
Step 3: L-Aspartate 4-semialdehyde <=> (2S,4S)-4-Hydroxy-2,3,4,5-tetrahydrodipicolinate. L-Aspartate 4-semialdehyde + Pyruvate <=> (2S,4S)-4-Hydroxy-2,3,4,5-tetrahydrodipicolinate + H2O (R10147, EC 4.3.3.7). Catalysed by 4-hydroxy-tetrahydrodipicolinate synthase: dapA (E0H22_08030), E0H22_09060, E0H22_13835, E0H22_16120, E0H22_16180, E0H22_18795, E0H22_22760.
Step 4: (2S,4S)-4-Hydroxy-2,3,4,5-tetrahydrodipicolinate <=> 2,3,4,5-Tetrahydrodipicolinate. 2,3,4,5-Tetrahydrodipicolinate + NAD+ + H2O <=> (2S,4S)-4-Hydroxy-2,3,4,5-tetrahydrodipicolinate + NADH + H+ (R04198, EC 1.17.1.8). Catalysed by 4-hydroxy-tetrahydrodipicolinate reductase: E0H22_01625. Alternatively: 2,3,4,5-Tetrahydrodipicolinate + NADP+ + H2O <=> (2S,4S)-4-Hydroxy-2,3,4,5-tetrahydrodipicolinate + NADPH + H+ (R04199, EC 1.17.1.8). Catalysed by 4-hydroxy-tetrahydrodipicolinate reductase: E0H22_01625.
Step 5: 2,3,4,5-Tetrahydrodipicolinate <=> N-Succinyl-2-L-amino-6-oxoheptanedioate. Succinyl-CoA + 2,3,4,5-Tetrahydrodipicolinate + H2O <=> CoA + N-Succinyl-2-L-amino-6-oxoheptanedioate (R04365, EC 2.3.1.117). Catalysed by 2,3,4,5-tetrahydropyridine-2,6-dicarboxylate N-succinyltransferase: dapD (E0H22_22935).
Step 6: N-Succinyl-2-L-amino-6-oxoheptanedioate <=> N-Succinyl-LL-2,6-diaminoheptanedioate. N-Succinyl-LL-2,6-diaminoheptanedioate + 2-Oxoglutarate <=> N-Succinyl-2-L-amino-6-oxoheptanedioate + L-Glutamate (R04475, EC 2.6.1.17). Catalysed by acetylornithine/N-succinyldiaminopimelate aminotransferase: E0H22_03015; N-succinyldiaminopimelate aminotransferase: E0H22_11215.
Step 7: N-Succinyl-LL-2,6-diaminoheptanedioate <=> LL-2,6-Diaminoheptanedioate. N-Succinyl-LL-2,6-diaminoheptanedioate + H2O <=> Succinate + LL-2,6-Diaminoheptanedioate (R02734, EC 3.5.1.18). Catalysed by succinyl-diaminopimelate desuccinylase: E0H22_22940.
Step 8: LL-2,6-Diaminoheptanedioate <=> meso-2,6-Diaminoheptanedioate (R02735, EC 5.1.1.7). Catalysed by diaminopimelate epimerase: E0H22_00755.
Step 9: meso-2,6-Diaminoheptanedioate <=> L-Lysine. meso-2,6-Diaminoheptanedioate <=> L-Lysine + CO2 (R00451, EC 4.1.1.20). Catalysed by diaminopimelate decarboxylase: lysA (E0H22_23395).

Reaction sequence 10 (genes listed for only part of it)
Step 1: Cob(II)yrinate a,c diamide <=> Adenosyl cobyrinate a,c diamide. 2 ATP + 2 Cob(II)yrinate a,c diamide + [Reduced NADPH---hemoprotein reductase] <=> 2 Triphosphate + 2 Adenosyl cobyrinate a,c diamide + [Oxidized NADPH---hemoprotein reductase] (R12184, EC 2.5.1.17). Catalysed by cob(I)alamin adenosyltransferase: E0H22_23475; cob(I)alamin adenosyltransferase: cobO (E0H22_18880).
Step 2: Adenosyl cobyrinate a,c diamide <=> Adenosyl cobyrinate hexaamide. Adenosyl cobyrinate a,c diamide + 4 L-Glutamine + 4 ATP + 4 H2O <=> Adenosyl cobyrinate hexaamide + 4 L-Glutamate + 4 Orthophosphate + 4 ADP (R05225, EC 6.3.5.10). Catalysed by adenosylcobyric acid synthase: E0H22_18875.
Step 3: Adenosyl cobyrinate hexaamide <=> Adenosyl cobinamide. ATP + Adenosyl cobyrinate hexaamide + (R)-1-Aminopropan-2-ol <=> ADP + Orthophosphate + Adenosyl cobinamide (R07302, EC 6.3.1.10). Catalysed by cobalamin biosynthesis protein CobC: E0H22_18860; adenosylcobinamide-phosphate synthase: E0H22_18870.
Step 4: Adenosyl cobinamide <=> Adenosyl cobinamide phosphate. Adenosyl cobinamide + ATP <=> Adenosyl cobinamide phosphate + ADP (R05221, EC 2.7.1.156). Catalysed by adenosylcobinamide kinase / adenosylcobinamide-phosphate guanylyltransferase: cobU (E0H22_18895). Alternatively: Adenosyl cobinamide + GTP <=> Adenosyl cobinamide phosphate + GDP (R06558, EC 2.7.1.156). Catalysed by adenosylcobinamide kinase / adenosylcobinamide-phosphate guanylyltransferase: cobU.
* Alternative to steps 3-4: Adenosyl cobyrinate hexaamide <=> Adenosyl cobinamide phosphate. Adenosyl cobyrinate hexaamide + D-1-Aminopropan-2-ol O-phosphate + ATP <=> Adenosyl cobinamide phosphate + ADP + Orthophosphate (R06529, EC 6.3.1.10). Catalysed by cobalamin biosynthesis protein CobC: E0H22_18860; adenosylcobinamide-phosphate synthase: E0H22_18870.
Step 5: Adenosyl cobinamide phosphate <=> Adenosine-GDP-cobinamide. Adenosyl cobinamide phosphate + GTP <=> Adenosine-GDP-cobinamide + Diphosphate (R05222, EC 2.7.7.62). Catalysed by adenosylcobinamide kinase / adenosylcobinamide-phosphate guanylyltransferase: cobU.
Step 6: New starting compound: Dimethylbenzimidazole <=> N1-(5-Phospho-alpha-D-ribosyl)-5,6-dimethylbenzimidazole. Nicotinate D-ribonucleotide + Dimethylbenzimidazole <=> Nicotinate + N1-(5-Phospho-alpha-D-ribosyl)-5,6-dimethylbenzimidazole + H+ (R04148, EC 2.4.2.21). Catalysed by nicotinate-nucleotide--dimethylbenzimidazole phosphoribosyltransferase: cobT (E0H22_18905).
Step 7: N1-(5-Phospho-alpha-D-ribosyl)-5,6-dimethylbenzimidazole <=> alpha-Ribazole. Reaction R04594. No gene is listed for this step.
Step 8: Adenosine-GDP-cobinamide + alpha-Ribazole <=> Cobamide coenzyme. Cobamide coenzyme + GMP <=> Adenosine-GDP-cobinamide + alpha-Ribazole (R05223, EC 2.7.8.26). Catalysed by adenosylcobinamide-GDP ribazoletransferase: E0H22_18910.

Reaction sequence 11
Step 1: ADP <=> dADP. dADP + Thioredoxin disulfide + H2O <=> Thioredoxin + ADP (R02017, EC 1.17.4.1). Catalysed by ribonucleoside-diphosphate reductase alpha chain: E0H22_06360, E0H22_15285; ribonucleoside-diphosphate reductase beta chain: E0H22_06365.
Step 2: dADP <=> dATP. ATP + dADP <=> ADP + dATP (R01137, EC 2.7.4.6). Catalysed by nucleoside-diphosphate kinase: E0H22_12270.
Step 3: New starting compound: GDP <=> dGDP. dGDP + Thioredoxin disulfide + H2O <=> GDP + Thioredoxin (R02019, EC 1.17.4.1). Catalysed by ribonucleoside-diphosphate reductase alpha chain: E0H22_06360, E0H22_15285; ribonucleoside-diphosphate reductase beta chain: E0H22_06365.
Step 4: dGDP <=> dGTP. ATP + dGDP <=> ADP + dGTP (R01857, EC 2.7.4.6). Catalysed by nucleoside-diphosphate kinase: E0H22_12270.
Step 5: New starting compound: CDP <=> dCDP. dCDP + Thioredoxin disulfide + H2O <=> Thioredoxin + CDP (R02024, EC 1.17.4.1). Catalysed by ribonucleoside-diphosphate reductase alpha chain: E0H22_06360, E0H22_15285; ribonucleoside-diphosphate reductase beta chain: E0H22_06365.
Step 6: dCDP <=> dCTP. ATP + dCDP <=> ADP + dCTP (R02326, EC 2.7.4.6). Catalysed by nucleoside-diphosphate kinase: E0H22_12270.
Step 7: New starting compound: UDP <=> dUDP. dUDP + Thioredoxin disulfide + H2O <=> Thioredoxin + UDP (R02018, EC 1.17.4.1). Catalysed by ribonucleoside-diphosphate reductase alpha chain: E0H22_06360, E0H22_15285; ribonucleoside-diphosphate reductase beta chain: E0H22_06365.
Step 8: dUDP <=> dUTP. ATP + dUDP <=> ADP + dUTP (R02331, EC 2.7.4.6). Catalysed by nucleoside-diphosphate kinase: E0H22_12270.

Reaction sequence 12
Step 1: Oxaloacetate <=> Phosphoenolpyruvate. ATP + Oxaloacetate <=> ADP + Phosphoenolpyruvate + CO2 (R00341, EC 4.1.1.49). Catalysed by phosphoenolpyruvate carboxykinase (ATP): E0H22_23120.
Step 2: Phosphoenolpyruvate <=> 2-Phospho-D-glycerate. 2-Phospho-D-glycerate <=> Phosphoenolpyruvate + H2O (R00658, EC 4.2.1.11). Catalysed by enolase 1/2/3: E0H22_13055.
Step 3: 2-Phospho-D-glycerate <=> 3-Phospho-D-glycerate (R01518, EC 5.4.2.11). Catalysed by 2,3-bisphosphoglycerate-dependent phosphoglycerate mutase: E0H22_01630.
Step 4: 3-Phospho-D-glycerate <=> 3-Phospho-D-glyceroyl phosphate. ATP + 3-Phospho-D-glycerate <=> ADP + 3-Phospho-D-glyceroyl phosphate (R01512, EC 2.7.2.3). Catalysed by phosphoglycerate kinase: E0H22_20970.
Step 5: 3-Phospho-D-glyceroyl phosphate <=> D-Glyceraldehyde 3-phosphate. D-Glyceraldehyde 3-phosphate + Orthophosphate + NAD+ <=> 3-Phospho-D-glyceroyl phosphate + NADH + H+ (R01061, EC 1.2.1.12). Catalysed by glyceraldehyde 3-phosphate dehydrogenase (phosphorylating): gap (E0H22_20965).
Step 6: D-Glyceraldehyde 3-phosphate <=> Glycerone phosphate (R01015, EC 5.3.1.1). Catalysed by triosephosphate isomerase (TIM): E0H22_12990.
Step 7: Glycerone phosphate + D-Glyceraldehyde 3-phosphate <=> D-Fructose 1,6-bisphosphate. D-Fructose 1,6-bisphosphate <=> Glycerone phosphate + D-Glyceraldehyde 3-phosphate (R01068, EC 4.1.2.13). Catalysed by fructose-bisphosphate aldolase, class I: E0H22_20995; fructose-bisphosphate aldolase, class II: E0H22_20980.
Step 8: D-Fructose 1,6-bisphosphate <=> D-Fructose 6-phosphate. D-Fructose 1,6-bisphosphate + H2O <=> D-Fructose 6-phosphate + Orthophosphate (R00762, EC 3.1.3.11). Catalysed by fructose-1,6-bisphosphatase I: E0H22_19800; fructose-1,6-bisphosphatase II / sedoheptulose-1,7-bisphosphatase: glpX (E0H22_13240).

Reaction sequence 13
Step 1: GTP <=> Formamidopyrimidine nucleoside triphosphate. Reaction R00428 (folE), as in step 1 of reaction sequence 3.
Step 2: Formamidopyrimidine nucleoside triphosphate <=> 2,5-Diaminopyrimidine nucleoside triphosphate. Reaction R05046 (folE), as in step 2 of reaction sequence 3.
Step 3: 2,5-Diaminopyrimidine nucleoside triphosphate <=> 2,5-Diamino-6-(5'-triphosphoryl-3',4'-trihydroxy-2'-oxopentyl)-amino-4-oxopyrimidine. Reaction R05048 (folE), as in step 3 of reaction sequence 3.
Step 4: 2,5-Diamino-6-(5'-triphosphoryl-3',4'-trihydroxy-2'-oxopentyl)-amino-4-oxopyrimidine <=> 7,8-Dihydroneopterin 3'-triphosphate. Reaction R04639 (folE), as in step 4 of reaction sequence 3.
Step 5: 7,8-Dihydroneopterin 3'-triphosphate <=> 6-Carboxy-5,6,7,8-tetrahydropterin. 7,8-Dihydroneopterin 3'-triphosphate + H2O <=> 6-Carboxy-5,6,7,8-tetrahydropterin + Acetaldehyde + Triphosphate (R09959, EC 4.1.2.50). Catalysed by 6-pyruvoyltetrahydropterin/6-carboxytetrahydropterin synthase: E0H22_22030.
Step 6: 6-Carboxy-5,6,7,8-tetrahydropterin <=> 7-Carboxy-7-carbaguanine. 6-Carboxy-5,6,7,8-tetrahydropterin <=> 7-Carboxy-7-carbaguanine + Ammonia (R10002, EC 4.3.99.3). Catalysed by 7-carboxy-7-deazaguanine synthase: queE (E0H22_22025).
Step 7: 7-Carboxy-7-carbaguanine <=> 7-Cyano-7-carbaguanine. 2 ATP + Ammonia + 7-Carboxy-7-carbaguanine <=> 2 AMP + 2 Diphosphate + 7-Cyano-7-carbaguanine (R09978, EC 6.3.4.20). Catalysed by 7-cyano-7-deazaguanine synthase: queC (E0H22_13830).
Step 8: 7-Cyano-7-carbaguanine <=> 7-Aminomethyl-7-carbaguanine. 7-Aminomethyl-7-carbaguanine + 2 NADP+ <=> 7-Cyano-7-carbaguanine + 2 NADPH + 2 H+ (R07605, EC 1.7.1.13). Catalysed by 7-cyano-7-deazaguanine reductase: queF (E0H22_13050).

Reaction sequence 14
Step 1: Phosphoenolpyruvate + D-Erythrose 4-phosphate <=> 2-Dehydro-3-deoxy-D-arabino-heptonate 7-phosphate. Phosphoenolpyruvate + D-Erythrose 4-phosphate + H2O <=> 2-Dehydro-3-deoxy-D-arabino-heptonate 7-phosphate + Orthophosphate (R01826, EC 2.5.1.54). Catalysed by 3-deoxy-7-phosphoheptulonate synthase: E0H22_11105.
Step 2: 2-Dehydro-3-deoxy-D-arabino-heptonate 7-phosphate <=> 3-Dehydroquinate. 2-Dehydro-3-deoxy-D-arabino-heptonate 7-phosphate <=> 3-Dehydroquinate + Orthophosphate (R03083, EC 4.2.3.4). Catalysed by 3-dehydroquinate synthase: E0H22_22320.
Step 3: 3-Dehydroquinate <=> 3-Dehydroshikimate. 3-Dehydroquinate <=> 3-Dehydroshikimate + H2O (R03084, EC 4.2.1.10). Catalysed by 3-dehydroquinate dehydratase II: aroQ (E0H22_15180), aroQ (E0H22_15255).
Step 4: 3-Dehydroshikimate <=> Shikimate. Shikimate + NADP+ <=> 3-Dehydroshikimate + NADPH + H+ (R02413, EC 1.1.1.25). Catalysed by shikimate dehydrogenase: E0H22_07045.
Step 5: Shikimate <=> Shikimate 3-phosphate. ATP + Shikimate <=> ADP + Shikimate 3-phosphate (R02412, EC 2.7.1.71). Catalysed by shikimate kinase: E0H22_22325.
Step 6: Shikimate 3-phosphate <=> 5-O-(1-Carboxyvinyl)-3-phosphoshikimate. Phosphoenolpyruvate + Shikimate 3-phosphate <=> Orthophosphate + 5-O-(1-Carboxyvinyl)-3-phosphoshikimate (R03460, EC 2.5.1.19). Catalysed by 3-phosphoshikimate 1-carboxyvinyltransferase: aroA (E0H22_01805).
Step 7: 5-O-(1-Carboxyvinyl)-3-phosphoshikimate <=> Chorismate. 5-O-(1-Carboxyvinyl)-3-phosphoshikimate <=> Chorismate + Orthophosphate (R01714, EC 4.2.3.5). Catalysed by chorismate synthase: E0H22_20835.

Reaction sequence 15
Step 1: D-Fructose 6-phosphate <=> D-Glucosamine 6-phosphate. L-Glutamine + D-Fructose 6-phosphate <=> L-Glutamate + D-Glucosamine 6-phosphate (R00768, EC 2.6.1.16). Catalysed by glutamine---fructose-6-phosphate transaminase (isomerizing): glmS (E0H22_14400).
Step 2: D-Glucosamine 6-phosphate <=> alpha-D-Glucosamine 1-phosphate. alpha-D-Glucosamine 1-phosphate <=> D-Glucosamine 6-phosphate (R02060, EC 5.4.2.10). Catalysed by phosphoglucosamine mutase: E0H22_07070.
Step 3: alpha-D-Glucosamine 1-phosphate <=> N-Acetyl-alpha-D-glucosamine 1-phosphate. Acetyl-CoA + alpha-D-Glucosamine 1-phosphate <=> CoA + N-Acetyl-alpha-D-glucosamine 1-phosphate (R05332, EC 2.3.1.157). Catalysed by bifunctional UDP-N-acetylglucosamine pyrophosphorylase / glucosamine-1-phosphate N-acetyltransferase: glmU (E0H22_14405).
Step 4: N-Acetyl-alpha-D-glucosamine 1-phosphate <=> UDP-N-acetyl-alpha-D-glucosamine. UTP + N-Acetyl-alpha-D-glucosamine 1-phosphate <=> Diphosphate + UDP-N-acetyl-alpha-D-glucosamine (R00416, EC 2.7.7.23). Catalysed by bifunctional UDP-N-acetylglucosamine pyrophosphorylase / glucosamine-1-phosphate N-acetyltransferase: glmU.
Step 5: UDP-N-acetyl-alpha-D-glucosamine <=> UDP-N-acetyl-3-(1-carboxyvinyl)-D-glucosamine. Phosphoenolpyruvate + UDP-N-acetyl-alpha-D-glucosamine <=> UDP-N-acetyl-3-(1-carboxyvinyl)-D-glucosamine + Orthophosphate (R00660, EC 2.5.1.7). Catalysed by UDP-N-acetylglucosamine 1-carboxyvinyltransferase: murA (E0H22_03590).
Step 6: UDP-N-acetyl-3-(1-carboxyvinyl)-D-glucosamine <=> UDP-N-acetylmuramate. UDP-N-acetylmuramate + NAD+ <=> UDP-N-acetyl-3-(1-carboxyvinyl)-D-glucosamine + NADH + H+ (R03191, EC 1.3.1.98). Catalysed by UDP-N-acetylmuramate dehydrogenase: murB (E0H22_08720). Alternatively: UDP-N-acetylmuramate + NADP+ <=> UDP-N-acetyl-3-(1-carboxyvinyl)-D-glucosamine + NADPH + H+ (R03192, EC 1.3.1.98). Catalysed by UDP-N-acetylmuramate dehydrogenase: murB.

Reaction sequence 16
Step 1: Chorismate <=> Anthranilate. Chorismate + Ammonia <=> Anthranilate + Pyruvate + H2O (R00985, EC 4.1.3.27). Catalysed by anthranilate synthase: E0H22_20505. Alternatively: Chorismate + L-Glutamine <=> Anthranilate + Pyruvate + L-Glutamate (R00986, EC 4.1.3.27). Catalysed by anthranilate synthase: E0H22_20505.
Step 2: Anthranilate <=> N-(5-Phospho-D-ribosyl)anthranilate. N-(5-Phospho-D-ribosyl)anthranilate + Diphosphate <=> Anthranilate + 5-Phospho-alpha-D-ribose 1-diphosphate (R01073, EC 2.4.2.18). Catalysed by anthranilate phosphoribosyltransferase: trpD (E0H22_12980).
Step 3: N-(5-Phospho-D-ribosyl)anthranilate <=> 1-(2-Carboxyphenylamino)-1-deoxy-D-ribulose 5-phosphate (R03509, EC 5.3.1.24). Catalysed by phosphoribosylanthranilate isomerase: E0H22_01835.
Step 4: 1-(2-Carboxyphenylamino)-1-deoxy-D-ribulose 5-phosphate <=> Indoleglycerol phosphate. 1-(2-Carboxyphenylamino)-1-deoxy-D-ribulose 5-phosphate <=> Indoleglycerol phosphate + CO2 + H2O (R03508, EC 4.1.1.48). Catalysed by indole-3-glycerol phosphate synthase: trpC (E0H22_12975).
Step 5: Indoleglycerol phosphate <=> L-Tryptophan. L-Serine + Indoleglycerol phosphate <=> L-Tryptophan + D-Glyceraldehyde 3-phosphate + H2O (R02722, EC 4.2.1.20). Catalysed by tryptophan synthase alpha chain: E0H22_01845; tryptophan synthase beta chain: trpB (E0H22_01840).

Reaction sequence 17
Step 1: L-Glutamate <=> N-Acetyl-L-glutamate. Acetyl-CoA + L-Glutamate <=> CoA + N-Acetyl-L-glutamate (R00259, EC 2.3.1.1). Catalysed by glutamate N-acetyltransferase / amino-acid N-acetyltransferase: argJ (E0H22_05125).
Step 2: N-Acetyl-L-glutamate <=> N-Acetyl-L-glutamate 5-phosphate. ATP + N-Acetyl-L-glutamate <=> ADP + N-Acetyl-L-glutamate 5-phosphate (R02649, EC 2.7.2.8). Catalysed by acetylglutamate kinase: argB (E0H22_22915).
Step 3: N-Acetyl-L-glutamate 5-phosphate <=> N-Acetyl-L-glutamate 5-semialdehyde. N-Acetyl-L-glutamate 5-semialdehyde + Orthophosphate + NADP+ <=> N-Acetyl-L-glutamate 5-phosphate + NADPH + H+ (R03443, EC 1.2.1.38). Catalysed by N-acetyl-gamma-glutamyl-phosphate reductase: E0H22_13190.
Step 4: N-Acetyl-L-glutamate 5-semialdehyde <=> N-Acetylornithine. N-Acetylornithine + 2-Oxoglutarate <=> N-Acetyl-L-glutamate 5-semialdehyde + L-Glutamate (R02283, EC 2.6.1.11). Catalysed by acetylornithine/N-succinyldiaminopimelate aminotransferase: E0H22_03015.
Step 5: N-Acetylornithine <=> L-Ornithine. N-Acetylornithine + H2O <=> Acetate + L-Ornithine (R00669, EC 3.5.1.16). Catalysed by acetylornithine deacetylase: E0H22_15895, E0H22_20030. Alternatively: N-Acetylornithine + L-Glutamate <=> L-Ornithine + N-Acetyl-L-glutamate (R02282, EC 2.3.1.35). Catalysed by glutamate N-acetyltransferase / amino-acid N-acetyltransferase: argJ.

Reaction sequence 18
Step 1: Acetyl-CoA + Oxaloacetate <=> Citrate. Reaction R00351 (gltA), as in step 1 of reaction sequence 5.
Step 2: Citrate <=> cis-Aconitate. Reaction R01325 (acnA), as in step 2 of reaction sequence 5.
Step 3: cis-Aconitate <=> Isocitrate. Reaction R01900 (acnA), as in step 2 of reaction sequence 5.
Step 4: Isocitrate <=> Glyoxylate. Isocitrate <=> Succinate + Glyoxylate (R00479, EC 4.1.3.1). Catalysed by isocitrate/methylisocitrate lyase: E0H22_22630.
Step 5: Acetyl-CoA + Glyoxylate <=> (S)-Malate. (S)-Malate + CoA <=> Acetyl-CoA + H2O + Glyoxylate (R00472, EC 2.3.3.9). Catalysed by malate synthase: E0H22_21195.
Step 6: (S)-Malate <=> Oxaloacetate. Reaction R00342 (mdh), as in step 10 of reaction sequence 5.

Reaction sequence 19
Step 1: L-Aspartate <=> 4-Phospho-L-aspartate. Reaction R00480 (E0H22_04990), as in step 1 of reaction sequence 9.
Step 2: 4-Phospho-L-aspartate <=> L-Aspartate 4-semialdehyde. Reaction R02291 (E0H22_00645), as in step 2 of reaction sequence 9.
Step 3: L-Aspartate 4-semialdehyde <=> L-Homoserine. L-Homoserine + NAD+ <=> L-Aspartate 4-semialdehyde + NADH + H+ (R01773, EC 1.1.1.3). Catalysed by homoserine dehydrogenase: E0H22_13235. Alternatively: L-Homoserine + NADP+ <=> L-Aspartate 4-semialdehyde + NADPH + H+ (R01775, EC 1.1.1.3). Catalysed by homoserine dehydrogenase: E0H22_13235.
Step 4: L-Homoserine <=> O-Phospho-L-homoserine. ATP + L-Homoserine <=> ADP + O-Phospho-L-homoserine (R01771, EC 2.7.1.39). Catalysed by homoserine kinase type II: E0H22_05200.
Step 5: O-Phospho-L-homoserine <=> L-Threonine. O-Phospho-L-homoserine + H2O <=> L-Threonine + Orthophosphate (R01466, EC 4.2.3.1). Catalysed by threonine synthase: E0H22_03435.

Reaction sequence 20
Step 1: Nicotinate <=> 6-Hydroxynicotinate. Nicotinate + H2O + 2 Ferricytochrome <=> 6-Hydroxynicotinate + 2 Ferrocytochrome + 2 H+ (R09473, EC 1.17.2.1). Catalysed by nicotinate dehydrogenase subunit A: E0H22_02820; nicotinate dehydrogenase subunit B: E0H22_02815.
Step 2: 6-Hydroxynicotinate <=> 2,5-Dihydroxypyridine. 6-Hydroxynicotinate + NADH + Oxygen + H+ <=> 2,5-Dihydroxypyridine + NAD+ + CO2 + H2O (R08764, EC 1.14.13.114). Catalysed by 6-hydroxynicotinate 3-monooxygenase: E0H22_02830, E0H22_17990.
Step 3: 2,5-Dihydroxypyridine <=> N-Formylmaleamic acid. 2,5-Dihydroxypyridine + Oxygen <=> N-Formylmaleamic acid (R09125, EC 1.13.11.9). Catalysed by 2,5-dihydroxypyridine 5,6-dioxygenase: E0H22_02850, E0H22_16390.
Step 4: N-Formylmaleamic acid <=> Maleamate. N-Formylmaleamic acid + H2O <=> Maleamate + Formate (R09126, EC 3.5.1.106). Catalysed by N-formylmaleamate deformylase: E0H22_02835.
Step 5: Maleamate <=> Maleic acid. Maleic acid + Ammonia <=> Maleamate + H2O (R03540, EC 3.5.1.107). Catalysed by maleamate amidohydrolase: E0H22_02845.
Step 6: Maleic acid <=> Fumarate (R01087, EC 5.2.1.1). Catalysed by maleate isomerase: E0H22_02840, E0H22_07845.

Reaction sequence 21
Step 1: UDP <=> dUDP. Reaction R02018 (E0H22_06360, E0H22_15285, E0H22_06365), as in step 7 of reaction sequence 11.
Step 2: dUDP <=> dUTP. Reaction R02331 (E0H22_12270), as in step 8 of reaction sequence 11.
Step 3: dUTP <=> dUMP. dUTP + H2O <=> dUMP + Diphosphate (R02100, EC 3.6.1.23). Catalysed by dUTP diphosphatase: E0H22_01900.
Step 4: dUMP <=> dTMP. dUMP + 5,10-Methylenetetrahydrofolate <=> Dihydrofolate + dTMP (R02101, EC 2.1.1.45). Catalysed by thymidylate synthase: E0H22_08915.
Step 5: dTMP <=> dTDP. ATP + dTMP <=> ADP + dTDP (R02094, EC 2.7.4.9). Catalysed by dTMP kinase: E0H22_13920.
Step 6: dTDP <=> dTTP. ATP + dTDP <=> ADP + dTTP (R02093, EC 2.7.4.6). Catalysed by nucleoside-diphosphate kinase: E0H22_12270.

Reaction sequence 22 (genes listed for only part of it)
Step 1: AMP <=> IMP. Reaction R00181. No gene is listed for this step.
Step 2: IMP <=> Inosine. IMP + H2O <=> Inosine + Orthophosphate (R01126, EC 3.1.3.5). Catalysed by 5'-nucleotidase: E0H22_19585; 5'/3'-nucleotidase: surE (E0H22_14840).
Step 3: From the substrate of step 1: AMP <=> Adenosine. AMP + H2O <=> Adenosine + Orthophosphate (R00183, EC 3.1.3.5). Catalysed by 5'-nucleotidase: E0H22_19585; 5'/3'-nucleotidase: surE.
Step 4: Adenosine <=> Inosine. Adenosine + H2O <=> Inosine + Ammonia (R01560, EC 3.5.4.4). Catalysed by purine-nucleoside/S-methyl-5'-thioadenosine phosphorylase / adenosine deaminase: pgeF (E0H22_06815).
Step 5: Inosine <=> Hypoxanthine. Inosine + Orthophosphate <=> Hypoxanthine + alpha-D-Ribose 1-phosphate (R01863, EC 2.4.2.1). Catalysed by purine-nucleoside/S-methyl-5'-thioadenosine phosphorylase / adenosine deaminase: pgeF.
Step 6: Hypoxanthine <=> Xanthine. Hypoxanthine + NAD+ + H2O <=> Xanthine + NADH + H+ (R01768, EC 1.17.1.4). Catalysed by xanthine dehydrogenase YagR molybdenum-binding subunit: E0H22_10860, E0H22_17115; xanthine dehydrogenase YagS FAD-binding subunit: E0H22_10785, E0H22_10855, E0H22_17120; xanthine dehydrogenase YagT iron-sulfur-binding subunit: E0H22_10790, E0H22_10850, E0H22_17125.
Step 7: Xanthine <=> Urate. Xanthine + NAD+ + H2O <=> Urate + NADH + H+ (R02103, EC 1.17.1.4). Catalysed by xanthine dehydrogenase YagR molybdenum-binding subunit: E0H22_10860, E0H22_17115; xanthine dehydrogenase YagS FAD-binding subunit: E0H22_10785, E0H22_10855, E0H22_17120; xanthine dehydrogenase YagT iron-sulfur-binding subunit: E0H22_10790, E0H22_10850, E0H22_17125.

Reaction sequence 23
Step 1: IMP <=> Xanthosine 5'-phosphate. IMP + NAD+ + H2O <=> Xanthosine 5'-phosphate + NADH + H+ (R01130, EC 1.1.1.205). Catalysed by IMP dehydrogenase: guaB (E0H22_11790).
Step 2: Xanthosine 5'-phosphate <=> GMP. ATP + Xanthosine 5'-phosphate + Ammonia <=> AMP + Diphosphate + GMP (R01230, EC 6.3.5.2). Catalysed by GMP synthase (glutamine-hydrolysing): guaA (E0H22_11815). Alternatively: ATP + Xanthosine 5'-phosphate + L-Glutamine + H2O <=> AMP + Diphosphate + GMP + L-Glutamate (R01231, EC 6.3.5.2). Catalysed by GMP synthase (glutamine-hydrolysing): guaA.
Step 3: GMP <=> GDP. ATP + GMP <=> ADP + GDP (R00332, EC 2.7.4.8). Catalysed by guanylate kinase: E0H22_12180.
Step 4: GDP <=> GTP. ATP + GDP <=> ADP + GTP (R00330, EC 2.7.4.6). Catalysed by nucleoside-diphosphate kinase: E0H22_12270.

Reaction sequence 24
Step 1: UMP <=> UDP. ATP + UMP <=> ADP + UDP (R00158, EC 2.7.4.22). Catalysed by uridylate kinase: E0H22_12840.
Step 2: UDP <=> UTP. ATP + UDP <=> ADP + UTP (R00156, EC 2.7.4.6). Catalysed by nucleoside-diphosphate kinase: E0H22_12270.
Step 3: UTP <=> CTP. ATP + UTP + Ammonia <=> ADP + Orthophosphate + CTP (R00571, EC 6.3.4.2). Catalysed by CTP synthase: E0H22_13000. Alternatively: ATP + UTP + L-Glutamine + H2O <=> ADP + Orthophosphate + CTP + L-Glutamate (R00573, EC 6.3.4.2). Catalysed by CTP synthase: E0H22_13000.
Step 4: CTP <=> CDP. ATP + CDP <=> ADP + CTP (R00570, EC 2.7.4.6). Catalysed by nucleoside-diphosphate kinase: E0H22_12270.

Reaction sequence 25
Step 1: Pantothenate <=> D-4'-Phosphopantothenate. ATP + Pantothenate <=> ADP + D-4'-Phosphopantothenate (R03018, EC 2.7.1.33). Catalysed by type I pantothenate kinase: E0H22_01415.
Step 2: D-4'-Phosphopantothenate <=> (R)-4'-Phosphopantothenoyl-L-cysteine. CTP + D-4'-Phosphopantothenate + L-Cysteine <=> CMP + Diphosphate + (R)-4'-Phosphopantothenoyl-L-cysteine (R04231, EC 6.3.2.5). Catalysed by phosphopantothenoylcysteine decarboxylase / phosphopantothenate---cysteine ligase: coaBC (E0H22_01905).

Name of this pathway: Metabolic pathways - Rhodopseudomonas boonkerdii
KEGG pathway rbk01100
